AGORA 1.03 Clostridium butyricum DSM 10702: Fatty acid oxidation
Organism: Clostridium butyricum DSM 10702
4 reactions and 5 genes.

reaction | equation | compartment | EC | gene rule | PMID
ACACT2r: acetyl-CoA C-acyltransferase (butanoyl-CoA) (r) | Acetyl-CoA + Butanoyl-CoA <=> 3-Oxohexanoyl-CoA + CoA | cytosol | 2.3.1.16, 2.3.1.9 | g.31994.CDS.2461 | -
ACCOAC: Acetyl Coenzyme A Carboxylase | Acetyl-CoA + ATP + Bicarbonate => ADP + H+ + Malonyl-CoA + phosphate | cytosol | 6.4.1.2 | g.31994.CDS.185 | -
MCOATA: Malonyl Coenzyme A-Acp Transacylase | acyl carrier protein + Malonyl-CoA <=> CoA + Malonyl-[acyl-carrier protein] | cytosol | 2.3.1.-, 2.3.1.0, 2.3.1.39 | g.31994.CDS.1549 | -
ACOATA: Acetyl Coenzyme A Acp Transacylase | acyl carrier protein + Acetyl-CoA <=> Acetyl-ACP + CoA | cytosol | 2.3.1.-, 2.3.1.179, 2.3.1.180 | g.31994.CDS.1916 and g.31994.CDS.1805 | -

Genes: g.31994.CDS.2461, g.31994.CDS.185, g.31994.CDS.1916, g.31994.CDS.1805, g.31994.CDS.1549